Bile acid biosynthesis in Homo sapiens (part 3 of 3)
Subsystem of ecModel_batch (SysBioChalmers/EnzymeConstrained_humanModels), a genome-scale metabolic model of Homo sapiens. It holds 357 reactions and 88 genes.

- 1.9399e-07 prot_P35503 [extracellular] + pmet_CDCA24GSc [cytosol] → UDP [cytosol] + Chenodeoxycholic acid-24glucuronide, CDCA-24G [cytosol]. UDP-Glucuronosyltransferase (UGT) cytosolic (chenodeoxycholic acid) (No3), encoded by UGT1A3.
- UDP-glucuronate + Chenodeoxycholate → pmet_CDCA3GSc in the cytosol. UDP-Glucuronosyltransferase (UGT) cytosolic (chenodeoxycholic acid) (arm), encoded by UGT2A3 or UGT2B7 or UGT2A1.
- 1.9399e-07 prot_Q6UWM9 [extracellular] + pmet_CDCA3GSc [cytosol] → UDP [cytosol] + Chenodeoxycholic acid-3glucuronide, CDCA-3G [cytosol]. UDP-Glucuronosyltransferase (UGT) cytosolic (chenodeoxycholic acid) (No1), encoded by UGT2A3.
- 1.9399e-07 prot_P16662 [extracellular] + pmet_CDCA3GSc [cytosol] → UDP [cytosol] + Chenodeoxycholic acid-3glucuronide, CDCA-3G [cytosol]. UDP-Glucuronosyltransferase (UGT) cytosolic (chenodeoxycholic acid) (No2), encoded by UGT2B7.
- 1.9399e-07 prot_Q9Y4X1 [extracellular] + pmet_CDCA3GSc [cytosol] → UDP [cytosol] + Chenodeoxycholic acid-3glucuronide, CDCA-3G [cytosol]. UDP-Glucuronosyltransferase (UGT) cytosolic (chenodeoxycholic acid) (No3), encoded by UGT2A1.
- H+ [cytosol] + NADPH [cytosol] + O2 [cytosol] + Chenodeoxycholate [cytosol] + 2.1786e-05 prot_P08684 [extracellular] → H2O [cytosol] + NADP+ [cytosol] + Hyocholic acid; gamma-Muricholate [cytosol]. Chenodeoxycholic acid 6alpha-hydroxylase (No1), encoded by CYP3A4.
- 5beta-cholestan-3alpha,7alpha,12alpha-triol [mitochondria] + H+ [mitochondria] + NADPH [mitochondria] + O2 [mitochondria] + 0.0038052 prot_Q02318 [extracellular] → 5beta-cholestane-3alpha,7alpha,12alpha,26-tetrol [mitochondria] + H2O [mitochondria] + NADP+ [mitochondria]. (No1), encoded by CYP27A1.
- 5beta-cholestane-3alpha,7alpha,12alpha,26-tetrol [mitochondria] + NAD+ [mitochondria] + 0.0038052 prot_Q02318 [extracellular] → 3alpha,7alpha,12alpha-trihydroxy-5beta-cholestan-26-al [mitochondria] + H+ [mitochondria] + NADH [mitochondria]. (No1), encoded by CYP27A1.
- 3alpha,7alpha,12alpha-trihydroxy-5beta-cholestan-26-al [mitochondria] + NADH [mitochondria] + O2 [mitochondria] + 0.0038052 prot_Q02318 [extracellular] → 3alpha,7alpha,12alpha-trihydroxy-5beta-cholestanate [mitochondria] + H2O [mitochondria] + NAD+ [mitochondria]. (No1), encoded by CYP27A1.
- 3alpha,7alpha,12alpha-trihydroxy-5beta-cholestanate + 2 H+ + NADH → pmet_RE3346M in the mitochondria. Aldehyde Dehydrogenase (NAD+) (arm), encoded by ALDH2 or ALDH1B1 or ALDH7A1.
- 1.1574e-06 prot_P05091 [extracellular] + pmet_RE3346M [mitochondria] → 3alpha,7alpha,12alpha-trihydroxy-5beta-cholestan-27-al [mitochondria] + H2O [mitochondria] + NAD+ [mitochondria]. Aldehyde Dehydrogenase (NAD+) (No1), encoded by ALDH2.
- 3alpha,7alpha,12alpha-trihydroxy-5beta-cholestan-27-al [mitochondria] + H+ [mitochondria] + NADH [mitochondria] + 0.0038052 prot_Q02318 [extracellular] → 5beta-cholestane-3alpha,7alpha,12alpha,27-tetraol [mitochondria] + NAD+ [mitochondria]. (No1), encoded by CYP27A1.
- 5beta-cholestane-3alpha,7alpha,12alpha,27-tetraol + H+ + NADPH + O2 → pmet_HMR_1805 in the mitochondria. (arm), encoded by CYP2E1 or CYP27A1.
- 1.177e-05 prot_P05181 [extracellular] + pmet_HMR_1805 [mitochondria] → 5beta-cholestane-3alpha,7alpha,12alpha,27,27-pentaol [mitochondria] + H2O [mitochondria] + NADP+ [mitochondria]. (No1), encoded by CYP2E1.
- 5beta-cholestane-3alpha,7alpha,12alpha,27,27-pentaol [mitochondria] + 0.0038052 prot_Q02318 [extracellular] → 3alpha,7alpha,12alpha-trihydroxy-5beta-cholestan-27-al [mitochondria] + H2O [mitochondria]. (reversible) (No1), encoded by CYP27A1.
- 3alpha,7alpha,12alpha-trihydroxy-5beta-cholestan-27-al [mitochondria] + H2O [mitochondria] + 0.0038052 prot_Q02318 [extracellular] → 5beta-cholestane-3alpha,7alpha,12alpha,27,27-pentaol [mitochondria]. (No1), encoded by CYP27A1.
- 3alpha,7alpha,12alpha-trihydroxy-5beta-cholestan-27-al [mitochondria] + H2O [mitochondria] + NADP+ [mitochondria] + 0.0038052 prot_Q02318 [extracellular] → 3alpha,7alpha,12alpha-trihydroxy-5beta-cholestanate [mitochondria] + 2 H+ [mitochondria] + NADPH [mitochondria]. RE2626M (No1), encoded by CYP27A1.
- 3alpha,7alpha,12alpha-trihydroxy-5beta-cholestanate [mitochondria] + 2 H+ [mitochondria] + NADPH [mitochondria] + 0.0038052 prot_Q02318 [extracellular] → 3alpha,7alpha,12alpha-trihydroxy-5beta-cholestan-27-al [mitochondria] + H2O [mitochondria] + NADP+ [mitochondria]. RE2626M (reversible) (No1), encoded by CYP27A1.
- 3alpha,7alpha,12alpha-trihydroxy-5beta-cholestan-27-al [mitochondria] + H+ [mitochondria] + NADH [mitochondria] + 0.0038052 prot_Q02318 [extracellular] → 5beta-cholestane-3alpha,7alpha,12alpha,26-tetrol [mitochondria] + NAD+ [mitochondria]. RE2625M (reversible) (No1), encoded by CYP27A1.
- 5beta-cholestane-3alpha,7alpha,12alpha,26-tetrol [mitochondria] + NADP+ [mitochondria] + 0.0038052 prot_Q02318 [extracellular] → 3alpha,7alpha,12alpha-trihydroxy-5beta-cholestan-26-al [mitochondria] + H+ [mitochondria] + NADPH [mitochondria]. (No1), encoded by CYP27A1.
- 3alpha,7alpha,12alpha-trihydroxy-5beta-cholestan-26-al [mitochondria] + NADPH [mitochondria] + O2 [mitochondria] + 0.0038052 prot_Q02318 [extracellular] → 3alpha,7alpha,12alpha-trihydroxy-5beta-cholestanate [mitochondria] + H2O [mitochondria] + NADP+ [mitochondria]. (No1), encoded by CYP27A1.
- 5beta-cholestane-3alpha,7alpha,12alpha,26-tetrol [mitochondria] + NAD+ [mitochondria] + 0.0038052 prot_Q02318 [extracellular] → 3alpha,7alpha,12alpha-trihydroxy-5beta-cholestan-27-al [mitochondria] + H+ [mitochondria] + NADH [mitochondria]. RE2625M (No1), encoded by CYP27A1.
- 5beta-cholestane-3alpha,7alpha,12alpha,26-tetrol [mitochondria] + H+ [mitochondria] + NADPH [mitochondria] + O2 [mitochondria] + 0.0038052 prot_Q02318 [extracellular] → 5beta-cholestane-3alpha,7alpha,12alpha,27,27-pentaol [mitochondria] + H2O [mitochondria] + NADP+ [mitochondria]. RE3251M (No1), encoded by CYP27A1.
- 0.0038052 prot_Q02318 [extracellular] + pmet_HMR_1805 [mitochondria] → 5beta-cholestane-3alpha,7alpha,12alpha,27,27-pentaol [mitochondria] + H2O [mitochondria] + NADP+ [mitochondria]. (No2), encoded by CYP27A1.
- 5beta-cholestane-3alpha,7alpha,12alpha,27-tetraol + H2O + NADP+ → pmet_HMR_1802_REV in the mitochondria. (reversible) (arm), encoded by CYP2E1 or CYP27A1.
- 6.5669e-06 prot_P05181 [extracellular] + pmet_HMR_1802_REV [mitochondria] → 5beta-cholestan-3alpha,7alpha,12alpha-triol [mitochondria] + H+ [mitochondria] + NADPH [mitochondria] + O2 [mitochondria]. (reversible) (No1), encoded by CYP2E1.
- 5beta-cholestan-3alpha,7alpha,12alpha-triol + H+ + NADPH + O2 → pmet_HMR_1802 in the mitochondria. (arm), encoded by CYP2E1 or CYP27A1.
- 1.177e-05 prot_P05181 [extracellular] + pmet_HMR_1802 [mitochondria] → 5beta-cholestane-3alpha,7alpha,12alpha,27-tetraol [mitochondria] + H2O [mitochondria] + NADP+ [mitochondria]. (No1), encoded by CYP2E1.
- 5beta-cholestane-3alpha,7alpha,12alpha,27-tetraol [mitochondria] + NAD+ [mitochondria] + 0.0038052 prot_Q02318 [extracellular] → 3alpha,7alpha,12alpha-trihydroxy-5beta-cholestan-27-al [mitochondria] + H+ [mitochondria] + NADH [mitochondria]. (reversible) (No1), encoded by CYP27A1.
- 0.0038052 prot_Q02318 [extracellular] + pmet_HMR_1802 [mitochondria] → 5beta-cholestane-3alpha,7alpha,12alpha,27-tetraol [mitochondria] + H2O [mitochondria] + NADP+ [mitochondria]. (No2), encoded by CYP27A1.
- 0.0038052 prot_Q02318 [extracellular] + pmet_HMR_1802_REV [mitochondria] → 5beta-cholestan-3alpha,7alpha,12alpha-triol [mitochondria] + H+ [mitochondria] + NADPH [mitochondria] + O2 [mitochondria]. (reversible) (No2), encoded by CYP27A1.
- 1.1574e-06 prot_P30837 [extracellular] + pmet_RE3346M [mitochondria] → 3alpha,7alpha,12alpha-trihydroxy-5beta-cholestan-27-al [mitochondria] + H2O [mitochondria] + NAD+ [mitochondria]. Aldehyde Dehydrogenase (NAD+) (No2), encoded by ALDH1B1.
- 1.1574e-06 prot_P49419 [extracellular] + pmet_RE3346M [mitochondria] → 3alpha,7alpha,12alpha-trihydroxy-5beta-cholestan-27-al [mitochondria] + H2O [mitochondria] + NAD+ [mitochondria]. Aldehyde Dehydrogenase (NAD+) (No3), encoded by ALDH7A1.
- AMP + chenodeoxycholoyl-CoA + PPi → pmet_HMR_1727 in the endoplasmic reticulum. (arm), encoded by SLC27A5 or SLC27A2.
- 0.00017815 prot_Q9Y2P5 [extracellular] + pmet_HMR_1727 [endoplasmic reticulum] → ATP [endoplasmic reticulum] + chenodiol [endoplasmic reticulum] + CoA [endoplasmic reticulum]. (No1), encoded by SLC27A5.
- ATP + chenodiol + CoA → pmet_HMR_1727_REV in the endoplasmic reticulum. (reversible) (arm), encoded by SLC27A5 or SLC27A2.
- 0.00017815 prot_Q9Y2P5 [extracellular] + pmet_HMR_1727_REV [endoplasmic reticulum] → AMP [endoplasmic reticulum] + chenodeoxycholoyl-CoA [endoplasmic reticulum] + PPi [endoplasmic reticulum]. (reversible) (No1), encoded by SLC27A5.
- 0.0095785 prot_O14975 [extracellular] + pmet_HMR_1727_REV [endoplasmic reticulum] → AMP [endoplasmic reticulum] + chenodeoxycholoyl-CoA [endoplasmic reticulum] + PPi [endoplasmic reticulum]. (reversible) (No2), encoded by SLC27A2.
- 0.00023148 prot_O14975 [extracellular] + pmet_HMR_1727 [endoplasmic reticulum] → ATP [endoplasmic reticulum] + chenodiol [endoplasmic reticulum] + CoA [endoplasmic reticulum]. (No2), encoded by SLC27A2.
- 7alpha,25-dihydroxy-4-cholesten-3-one [endoplasmic reticulum] + H+ [endoplasmic reticulum] + NADH [endoplasmic reticulum] + 0.0015753 prot_Q9H2F3 [extracellular] → cholest-5-ene-3beta,7alpha,25-triol [endoplasmic reticulum] + NAD+ [endoplasmic reticulum]. (No1), encoded by HSD3B7.
- cholest-5-ene-3beta,7alpha,25-triol [endoplasmic reticulum] + NAD+ [endoplasmic reticulum] + 0.0015753 prot_Q9H2F3 [extracellular] → 7alpha,25-dihydroxy-4-cholesten-3-one [endoplasmic reticulum] + H+ [endoplasmic reticulum] + NADH [endoplasmic reticulum]. (reversible) (No1), encoded by HSD3B7.
- 3alpha,7alpha,12alpha,25-tetrahydroxy-5beta-cholestane-24-one + H+ + NADPH → pmet_HMR_1813 in the endoplasmic reticulum. (arm), encoded by HSD17B14 or HSD3B7 or DHRS2 or HTATIP2 or RDH10 or MDH1B or RDH12 or CBR4 or CTBP1 or RDH13 or BDH2 or HSD11B1L or SDR9C7 or SDR16C5 or HSD11B2 or SDR42E2 or SDR42E1 or WWOX or AKR1C1 or ADH5 or AKR1B10 or HSD17B11 or AKR1C4 or HSD17B8 or AKR1B15 or RDH14.
- 1.5518e-06 prot_Q9BPX1 [extracellular] + pmet_HMR_1813 [endoplasmic reticulum] → 5beta-cholestane-3alpha,7alpha,12alpha,24s,25-pentol [endoplasmic reticulum] + NADP+ [endoplasmic reticulum]. (No1), encoded by HSD17B14.
- 5beta-cholestane-3alpha,7alpha,12alpha,24s,25-pentol + NADP+ → pmet_HMR_1813_REV in the endoplasmic reticulum. (reversible) (arm), encoded by HSD17B14 or HSD3B7 or DHRS2 or HTATIP2 or RDH10 or MDH1B or RDH12 or CBR4 or CTBP1 or RDH13 or BDH2 or HSD11B1L or SDR9C7 or SDR16C5 or HSD11B2 or SDR42E2 or SDR42E1 or WWOX or AKR1C1 or ADH5 or AKR1B10 or HSD17B11 or AKR1C4 or HSD17B8 or AKR1B15 or RDH14.
- 1.1067e-06 prot_Q9BPX1 [extracellular] + pmet_HMR_1813_REV [endoplasmic reticulum] → 3alpha,7alpha,12alpha,25-tetrahydroxy-5beta-cholestane-24-one [endoplasmic reticulum] + H+ [endoplasmic reticulum] + NADPH [endoplasmic reticulum]. (reversible) (No1), encoded by HSD17B14.
- 0.0015753 prot_Q9H2F3 [extracellular] + pmet_HMR_1813_REV [endoplasmic reticulum] → 3alpha,7alpha,12alpha,25-tetrahydroxy-5beta-cholestane-24-one [endoplasmic reticulum] + H+ [endoplasmic reticulum] + NADPH [endoplasmic reticulum]. (reversible) (No2), encoded by HSD3B7.
- 1.1067e-06 prot_Q13268 [extracellular] + pmet_HMR_1813_REV [endoplasmic reticulum] → 3alpha,7alpha,12alpha,25-tetrahydroxy-5beta-cholestane-24-one [endoplasmic reticulum] + H+ [endoplasmic reticulum] + NADPH [endoplasmic reticulum]. (reversible) (No3), encoded by DHRS2.
- 1.1067e-06 prot_Q9BUP3 [extracellular] + pmet_HMR_1813_REV [endoplasmic reticulum] → 3alpha,7alpha,12alpha,25-tetrahydroxy-5beta-cholestane-24-one [endoplasmic reticulum] + H+ [endoplasmic reticulum] + NADPH [endoplasmic reticulum]. (reversible) (No4), encoded by HTATIP2.
- 0.15432 prot_Q8IZV5 [extracellular] + pmet_HMR_1813_REV [endoplasmic reticulum] → 3alpha,7alpha,12alpha,25-tetrahydroxy-5beta-cholestane-24-one [endoplasmic reticulum] + H+ [endoplasmic reticulum] + NADPH [endoplasmic reticulum]. (reversible) (No5), encoded by RDH10.
- 1.1067e-06 prot_Q5I0G3 [extracellular] + pmet_HMR_1813_REV [endoplasmic reticulum] → 3alpha,7alpha,12alpha,25-tetrahydroxy-5beta-cholestane-24-one [endoplasmic reticulum] + H+ [endoplasmic reticulum] + NADPH [endoplasmic reticulum]. (reversible) (No6), encoded by MDH1B.
- 1.1067e-06 prot_Q96NR8 [extracellular] + pmet_HMR_1813_REV [endoplasmic reticulum] → 3alpha,7alpha,12alpha,25-tetrahydroxy-5beta-cholestane-24-one [endoplasmic reticulum] + H+ [endoplasmic reticulum] + NADPH [endoplasmic reticulum]. (reversible) (No7), encoded by RDH12.
- 1.1067e-06 prot_Q8N4T8 [extracellular] + pmet_HMR_1813_REV [endoplasmic reticulum] → 3alpha,7alpha,12alpha,25-tetrahydroxy-5beta-cholestane-24-one [endoplasmic reticulum] + H+ [endoplasmic reticulum] + NADPH [endoplasmic reticulum]. (reversible) (No8), encoded by CBR4.
- 1.1067e-06 prot_Q13363 [extracellular] + pmet_HMR_1813_REV [endoplasmic reticulum] → 3alpha,7alpha,12alpha,25-tetrahydroxy-5beta-cholestane-24-one [endoplasmic reticulum] + H+ [endoplasmic reticulum] + NADPH [endoplasmic reticulum]. (reversible) (No9), encoded by CTBP1.
- 1.1067e-06 prot_Q8NBN7 [extracellular] + pmet_HMR_1813_REV [endoplasmic reticulum] → 3alpha,7alpha,12alpha,25-tetrahydroxy-5beta-cholestane-24-one [endoplasmic reticulum] + H+ [endoplasmic reticulum] + NADPH [endoplasmic reticulum]. (reversible) (No10), encoded by RDH13.
- 0.00054825 prot_Q9BUT1 [extracellular] + pmet_HMR_1813_REV [endoplasmic reticulum] → 3alpha,7alpha,12alpha,25-tetrahydroxy-5beta-cholestane-24-one [endoplasmic reticulum] + H+ [endoplasmic reticulum] + NADPH [endoplasmic reticulum]. (reversible) (No11), encoded by BDH2.
- 1.1067e-06 prot_Q7Z5J1 [extracellular] + pmet_HMR_1813_REV [endoplasmic reticulum] → 3alpha,7alpha,12alpha,25-tetrahydroxy-5beta-cholestane-24-one [endoplasmic reticulum] + H+ [endoplasmic reticulum] + NADPH [endoplasmic reticulum]. (reversible) (No12), encoded by HSD11B1L.
- 1.1067e-06 prot_Q8NEX9 [extracellular] + pmet_HMR_1813_REV [endoplasmic reticulum] → 3alpha,7alpha,12alpha,25-tetrahydroxy-5beta-cholestane-24-one [endoplasmic reticulum] + H+ [endoplasmic reticulum] + NADPH [endoplasmic reticulum]. (reversible) (No13), encoded by SDR9C7.
- 0.013889 prot_Q8N3Y7 [extracellular] + pmet_HMR_1813_REV [endoplasmic reticulum] → 3alpha,7alpha,12alpha,25-tetrahydroxy-5beta-cholestane-24-one [endoplasmic reticulum] + H+ [endoplasmic reticulum] + NADPH [endoplasmic reticulum]. (reversible) (No14), encoded by SDR16C5.
- 1.1067e-06 prot_P80365 [extracellular] + pmet_HMR_1813_REV [endoplasmic reticulum] → 3alpha,7alpha,12alpha,25-tetrahydroxy-5beta-cholestane-24-one [endoplasmic reticulum] + H+ [endoplasmic reticulum] + NADPH [endoplasmic reticulum]. (reversible) (No15), encoded by HSD11B2.
- 1.1067e-06 prot_A6NKP2 [extracellular] + pmet_HMR_1813_REV [endoplasmic reticulum] → 3alpha,7alpha,12alpha,25-tetrahydroxy-5beta-cholestane-24-one [endoplasmic reticulum] + H+ [endoplasmic reticulum] + NADPH [endoplasmic reticulum]. (reversible) (No16), encoded by SDR42E2.
- 1.1067e-06 prot_Q8WUS8 [extracellular] + pmet_HMR_1813_REV [endoplasmic reticulum] → 3alpha,7alpha,12alpha,25-tetrahydroxy-5beta-cholestane-24-one [endoplasmic reticulum] + H+ [endoplasmic reticulum] + NADPH [endoplasmic reticulum]. (reversible) (No17), encoded by SDR42E1.
- 1.1067e-06 prot_Q9NZC7 [extracellular] + pmet_HMR_1813_REV [endoplasmic reticulum] → 3alpha,7alpha,12alpha,25-tetrahydroxy-5beta-cholestane-24-one [endoplasmic reticulum] + H+ [endoplasmic reticulum] + NADPH [endoplasmic reticulum]. (reversible) (No18), encoded by WWOX.
- 0.00018275 prot_Q04828 [extracellular] + pmet_HMR_1813_REV [endoplasmic reticulum] → 3alpha,7alpha,12alpha,25-tetrahydroxy-5beta-cholestane-24-one [endoplasmic reticulum] + H+ [endoplasmic reticulum] + NADPH [endoplasmic reticulum]. (reversible) (No19), encoded by AKR1C1.
- 9.812e-07 prot_P11766 [extracellular] + pmet_HMR_1813_REV [endoplasmic reticulum] → 3alpha,7alpha,12alpha,25-tetrahydroxy-5beta-cholestane-24-one [endoplasmic reticulum] + H+ [endoplasmic reticulum] + NADPH [endoplasmic reticulum]. (reversible) (No20), encoded by ADH5.
- 1.1067e-06 prot_O60218 [extracellular] + pmet_HMR_1813_REV [endoplasmic reticulum] → 3alpha,7alpha,12alpha,25-tetrahydroxy-5beta-cholestane-24-one [endoplasmic reticulum] + H+ [endoplasmic reticulum] + NADPH [endoplasmic reticulum]. (reversible) (No21), encoded by AKR1B10.
- 4.7893e-05 prot_Q8NBQ5 [extracellular] + pmet_HMR_1813_REV [endoplasmic reticulum] → 3alpha,7alpha,12alpha,25-tetrahydroxy-5beta-cholestane-24-one [endoplasmic reticulum] + H+ [endoplasmic reticulum] + NADPH [endoplasmic reticulum]. (reversible) (No22), encoded by HSD17B11.
- 1.1067e-06 prot_P17516 [extracellular] + pmet_HMR_1813_REV [endoplasmic reticulum] → 3alpha,7alpha,12alpha,25-tetrahydroxy-5beta-cholestane-24-one [endoplasmic reticulum] + H+ [endoplasmic reticulum] + NADPH [endoplasmic reticulum]. (reversible) (No23), encoded by AKR1C4.
- 4.7893e-05 prot_Q92506 [extracellular] + pmet_HMR_1813_REV [endoplasmic reticulum] → 3alpha,7alpha,12alpha,25-tetrahydroxy-5beta-cholestane-24-one [endoplasmic reticulum] + H+ [endoplasmic reticulum] + NADPH [endoplasmic reticulum]. (reversible) (No24), encoded by HSD17B8.
- 4.7893e-05 prot_C9JRZ8 [extracellular] + pmet_HMR_1813_REV [endoplasmic reticulum] → 3alpha,7alpha,12alpha,25-tetrahydroxy-5beta-cholestane-24-one [endoplasmic reticulum] + H+ [endoplasmic reticulum] + NADPH [endoplasmic reticulum]. (reversible) (No25), encoded by AKR1B15.
- 1.1067e-06 prot_Q9HBH5 [extracellular] + pmet_HMR_1813_REV [endoplasmic reticulum] → 3alpha,7alpha,12alpha,25-tetrahydroxy-5beta-cholestane-24-one [endoplasmic reticulum] + H+ [endoplasmic reticulum] + NADPH [endoplasmic reticulum]. (reversible) (No26), encoded by RDH14.
- 0.0015753 prot_Q9H2F3 [extracellular] + pmet_HMR_1813 [endoplasmic reticulum] → 5beta-cholestane-3alpha,7alpha,12alpha,24s,25-pentol [endoplasmic reticulum] + NADP+ [endoplasmic reticulum]. (No2), encoded by HSD3B7.
- 1.5518e-06 prot_Q13268 [extracellular] + pmet_HMR_1813 [endoplasmic reticulum] → 5beta-cholestane-3alpha,7alpha,12alpha,24s,25-pentol [endoplasmic reticulum] + NADP+ [endoplasmic reticulum]. (No3), encoded by DHRS2.
- 1.5518e-06 prot_Q9BUP3 [extracellular] + pmet_HMR_1813 [endoplasmic reticulum] → 5beta-cholestane-3alpha,7alpha,12alpha,24s,25-pentol [endoplasmic reticulum] + NADP+ [endoplasmic reticulum]. (No4), encoded by HTATIP2.
- 0.50505 prot_Q8IZV5 [extracellular] + pmet_HMR_1813 [endoplasmic reticulum] → 5beta-cholestane-3alpha,7alpha,12alpha,24s,25-pentol [endoplasmic reticulum] + NADP+ [endoplasmic reticulum]. (No5), encoded by RDH10.
- 1.5518e-06 prot_Q5I0G3 [extracellular] + pmet_HMR_1813 [endoplasmic reticulum] → 5beta-cholestane-3alpha,7alpha,12alpha,24s,25-pentol [endoplasmic reticulum] + NADP+ [endoplasmic reticulum]. (No6), encoded by MDH1B.
- 1.5518e-06 prot_Q96NR8 [extracellular] + pmet_HMR_1813 [endoplasmic reticulum] → 5beta-cholestane-3alpha,7alpha,12alpha,24s,25-pentol [endoplasmic reticulum] + NADP+ [endoplasmic reticulum]. (No7), encoded by RDH12.
- 1.5518e-06 prot_Q8N4T8 [extracellular] + pmet_HMR_1813 [endoplasmic reticulum] → 5beta-cholestane-3alpha,7alpha,12alpha,24s,25-pentol [endoplasmic reticulum] + NADP+ [endoplasmic reticulum]. (No8), encoded by CBR4.
- 1.5518e-06 prot_Q13363 [extracellular] + pmet_HMR_1813 [endoplasmic reticulum] → 5beta-cholestane-3alpha,7alpha,12alpha,24s,25-pentol [endoplasmic reticulum] + NADP+ [endoplasmic reticulum]. (No9), encoded by CTBP1.
- 1.5518e-06 prot_Q8NBN7 [extracellular] + pmet_HMR_1813 [endoplasmic reticulum] → 5beta-cholestane-3alpha,7alpha,12alpha,24s,25-pentol [endoplasmic reticulum] + NADP+ [endoplasmic reticulum]. (No10), encoded by RDH13.
- 0.00054825 prot_Q9BUT1 [extracellular] + pmet_HMR_1813 [endoplasmic reticulum] → 5beta-cholestane-3alpha,7alpha,12alpha,24s,25-pentol [endoplasmic reticulum] + NADP+ [endoplasmic reticulum]. (No11), encoded by BDH2.
- 1.5518e-06 prot_Q7Z5J1 [extracellular] + pmet_HMR_1813 [endoplasmic reticulum] → 5beta-cholestane-3alpha,7alpha,12alpha,24s,25-pentol [endoplasmic reticulum] + NADP+ [endoplasmic reticulum]. (No12), encoded by HSD11B1L.
- 1.5518e-06 prot_Q8NEX9 [extracellular] + pmet_HMR_1813 [endoplasmic reticulum] → 5beta-cholestane-3alpha,7alpha,12alpha,24s,25-pentol [endoplasmic reticulum] + NADP+ [endoplasmic reticulum]. (No13), encoded by SDR9C7.
- 0.013889 prot_Q8N3Y7 [extracellular] + pmet_HMR_1813 [endoplasmic reticulum] → 5beta-cholestane-3alpha,7alpha,12alpha,24s,25-pentol [endoplasmic reticulum] + NADP+ [endoplasmic reticulum]. (No14), encoded by SDR16C5.
- 1.5518e-06 prot_P80365 [extracellular] + pmet_HMR_1813 [endoplasmic reticulum] → 5beta-cholestane-3alpha,7alpha,12alpha,24s,25-pentol [endoplasmic reticulum] + NADP+ [endoplasmic reticulum]. (No15), encoded by HSD11B2.
- 1.5518e-06 prot_A6NKP2 [extracellular] + pmet_HMR_1813 [endoplasmic reticulum] → 5beta-cholestane-3alpha,7alpha,12alpha,24s,25-pentol [endoplasmic reticulum] + NADP+ [endoplasmic reticulum]. (No16), encoded by SDR42E2.
- 1.5518e-06 prot_Q8WUS8 [extracellular] + pmet_HMR_1813 [endoplasmic reticulum] → 5beta-cholestane-3alpha,7alpha,12alpha,24s,25-pentol [endoplasmic reticulum] + NADP+ [endoplasmic reticulum]. (No17), encoded by SDR42E1.
- 1.5518e-06 prot_Q9NZC7 [extracellular] + pmet_HMR_1813 [endoplasmic reticulum] → 5beta-cholestane-3alpha,7alpha,12alpha,24s,25-pentol [endoplasmic reticulum] + NADP+ [endoplasmic reticulum]. (No18), encoded by WWOX.
- 0.00019425 prot_Q04828 [extracellular] + pmet_HMR_1813 [endoplasmic reticulum] → 5beta-cholestane-3alpha,7alpha,12alpha,24s,25-pentol [endoplasmic reticulum] + NADP+ [endoplasmic reticulum]. (No19), encoded by AKR1C1.
- 5.7774e-08 prot_P11766 [extracellular] + pmet_HMR_1813 [endoplasmic reticulum] → 5beta-cholestane-3alpha,7alpha,12alpha,24s,25-pentol [endoplasmic reticulum] + NADP+ [endoplasmic reticulum]. (No20), encoded by ADH5.
- 1.5518e-06 prot_O60218 [extracellular] + pmet_HMR_1813 [endoplasmic reticulum] → 5beta-cholestane-3alpha,7alpha,12alpha,24s,25-pentol [endoplasmic reticulum] + NADP+ [endoplasmic reticulum]. (No21), encoded by AKR1B10.
- 4.7893e-05 prot_Q8NBQ5 [extracellular] + pmet_HMR_1813 [endoplasmic reticulum] → 5beta-cholestane-3alpha,7alpha,12alpha,24s,25-pentol [endoplasmic reticulum] + NADP+ [endoplasmic reticulum]. (No22), encoded by HSD17B11.
- 0.0036075 prot_P17516 [extracellular] + pmet_HMR_1813 [endoplasmic reticulum] → 5beta-cholestane-3alpha,7alpha,12alpha,24s,25-pentol [endoplasmic reticulum] + NADP+ [endoplasmic reticulum]. (No23), encoded by AKR1C4.
- 4.7893e-05 prot_Q92506 [extracellular] + pmet_HMR_1813 [endoplasmic reticulum] → 5beta-cholestane-3alpha,7alpha,12alpha,24s,25-pentol [endoplasmic reticulum] + NADP+ [endoplasmic reticulum]. (No24), encoded by HSD17B8.
- 4.7893e-05 prot_C9JRZ8 [extracellular] + pmet_HMR_1813 [endoplasmic reticulum] → 5beta-cholestane-3alpha,7alpha,12alpha,24s,25-pentol [endoplasmic reticulum] + NADP+ [endoplasmic reticulum]. (No25), encoded by AKR1B15.
- 1.5518e-06 prot_Q9HBH5 [extracellular] + pmet_HMR_1813 [endoplasmic reticulum] → 5beta-cholestane-3alpha,7alpha,12alpha,24s,25-pentol [endoplasmic reticulum] + NADP+ [endoplasmic reticulum]. (No26), encoded by RDH14.
- CoA [peroxisome] + H+ [peroxisome] + taurodeoxycholate [peroxisome] + 8.4175e-07 prot_Q14032 [extracellular] → deoxycholoyl-CoA [peroxisome] + taurine [peroxisome]. (No1), encoded by BAAT.
- deoxycholoyl-CoA [peroxisome] + taurine [peroxisome] + 8.4175e-07 prot_Q14032 [extracellular] → CoA [peroxisome] + H+ [peroxisome] + taurodeoxycholate [peroxisome]. (reversible) (No1), encoded by BAAT.
- ATP [peroxisome] + lithocholate [peroxisome] + taurine [peroxisome] + 8.4175e-07 prot_Q14032 [extracellular] → AMP [peroxisome] + H+ [peroxisome] + PPi [peroxisome] + taurolithocholate [peroxisome]. (reversible) (No1), encoded by BAAT.
- AMP [peroxisome] + H+ [peroxisome] + PPi [peroxisome] + taurolithocholate [peroxisome] + 8.4175e-07 prot_Q14032 [extracellular] → ATP [peroxisome] + lithocholate [peroxisome] + taurine [peroxisome]. (No1), encoded by BAAT.
- NAD+ + 20-hydroxycholesterol → pmet_RE1796M in the mitochondria. Steroid Delta-Isomerase (arm), encoded by HSD3B1 or HSD3B2.
- 0.0023148 prot_P14060 [extracellular] + pmet_RE1796M [mitochondria] → H+ [mitochondria] + NADH [mitochondria] + 7alpha-hydroxycholest-4-en-3-one [mitochondria]. Steroid Delta-Isomerase (No1), encoded by HSD3B1.
- H+ + NADH + 7alpha-hydroxycholest-4-en-3-one → pmet_RE1796M_REV in the mitochondria. Steroid Delta-Isomerase (reversible) (arm), encoded by HSD3B1 or HSD3B2.
- 0.00016835 prot_P14060 [extracellular] + pmet_RE1796M_REV [mitochondria] → NAD+ [mitochondria] + 20-hydroxycholesterol [mitochondria]. Steroid Delta-Isomerase (reversible) (No1), encoded by HSD3B1.
- 0.00016835 prot_P26439 [extracellular] + pmet_RE1796M_REV [mitochondria] → NAD+ [mitochondria] + 20-hydroxycholesterol [mitochondria]. Steroid Delta-Isomerase (reversible) (No2), encoded by HSD3B2.
- 0.0023148 prot_P26439 [extracellular] + pmet_RE1796M [mitochondria] → H+ [mitochondria] + NADH [mitochondria] + 7alpha-hydroxycholest-4-en-3-one [mitochondria]. Steroid Delta-Isomerase (No2), encoded by HSD3B2.